# Cardiolipin Biosynthesis CL(a-13:0/a-13:0/i-17:0/i-12:0) (SMP0043847, PW044751)

Organism: Homo sapiens
Category: Disease

## Summary
Cardiolipin (CL) is an important component of the inner mitochondrial membrane where it constitutes about 20% of the total lipid composition. It is essential for the optimal function of numerous enzymes that are involved in mitochondrial energy metabolism. (Wikipedia) Cardiolipin biosynthesis occurs mainly in the mitochondria, but there also exists an alternative synthesis route for CDP-diacylglycerol that takes place in the endoplasmic reticulum. This second route may supplement this pathway. All membrane-localized enzymes are coloured dark green in the image. First, dihydroxyacetone phosphate (or glycerone phosphate) from glycolysis is used by the cytosolic enzyme glycerol-3-phosphate dehydrogenase [NAD(+)] to synthesize sn-glycerol 3-phosphate. Second, the mitochondrial outer membrane enzyme glycerol-3-phosphate acyltransferase esterifies an acyl-group to the sn-1 position of sn-glycerol 3-phosphate to form 1-acyl-sn-glycerol 3-phosphate (lysophosphatidic acid or LPA). Third, the enzyme 1-acyl-sn-glycerol-3-phosphate acyltransferase converts LPA into phosphatidic acid (PA or 1,2-diacyl-sn-glycerol 3-phosphate) by esterifying an acyl-group to the sn-2 position of the glycerol backbone. PA is then transferred to the inner mitochondrial membrane to continue cardiolipin synthesis. Fourth, magnesium-dependent phosphatidate cytidylyltransferase catalyzes the conversion of PA into CDP-diacylglycerol. Fifth, CDP-diacylglycerol--glycerol-3-phosphate 3-phosphatidyltransferase synthesizes phosphatidylglycerophosphate (PGP). Sixth, phosphatidylglycerophosphatase and protein-tyrosine phosphatase dephosphorylates PGP to form phosphatidylglycerol (PG). Last, cardiolipin synthase catalyzes the synthesis of cardiolipin by transferring a phosphatidyl group from a second CDP-diacylglycerol to PG. It requires a divalent metal cation cofactor. Newly synthesized cardiolipins undergo remodeling, a process carried out by the enzyme tafazzin. A mutated tafazzin gene disrupts this post-synthetic remodeling and causes Barth syndrome (BTHS), an X-linked human disease (PMID: 16973164). BTHS patients seem to lack acyl specificity and consequently, many potential cardiolipin species can exist (PMID: 16226238).

## Proteins
Phosphatidate cytidylyltransferase 2 (CDS2, O95674); Cardiolipin synthase (CRLS1, Q9UJA2); CDP-diacylglycerol--glycerol-3-phosphate 3-phosphatidyltransferase, mitochondrial (PGS1, Q32NB8); Glycerol-3-phosphate acyltransferase 1, mitochondrial (GPAM, Q9HCL2); Glycerol-3-phosphate dehydrogenase [NAD(+)], cytoplasmic (GPD1, P21695); Phosphatidylglycerophosphatase and protein-tyrosine phosphatase 1 (PTPMT1, Q8WUK0); 1-acyl-sn-glycerol-3-phosphate acyltransferase epsilon (AGPAT5, Q9NUQ2)

## Metabolites
Anteisotridecanoyl-CoA; CDP-DG(a-13:0/a-13:0); CDP-DG(i-17:0/i-12:0); CL(a-13:0/a-13:0/i-17:0/i-12:0); Coenzyme A; Cytidine monophosphate; Cytidine triphosphate; Dihydroxyacetone phosphate; Glycerol 3-phosphate; Hydrogen Ion; LPA(a-13:0/0:0); NAD; NADH; PA(a-13:0/a-13:0); PG(a-13:0/a-13:0); PGP(a-13:0/a-13:0); Phosphate; Pyrophosphate; Water

## Reactions and transport
1. NADH + Dihydroxyacetone phosphate + Hydrogen Ion => NAD + Glycerol 3-phosphate; catalyst: Glycerol-3-phosphate dehydrogenase [NAD(+)], cytoplasmic (GPD1)
2. Anteisotridecanoyl-CoA + Glycerol 3-phosphate => Coenzyme A + LPA(a-13:0/0:0); catalyst: Glycerol-3-phosphate acyltransferase 1, mitochondrial (GPAM)
3. Anteisotridecanoyl-CoA + LPA(a-13:0/0:0) => Coenzyme A + PA(a-13:0/a-13:0); catalyst: 1-acyl-sn-glycerol-3-phosphate acyltransferase epsilon (AGPAT5)
4. Cytidine triphosphate + PA(a-13:0/a-13:0) => CDP-DG(a-13:0/a-13:0) + Pyrophosphate; catalyst: Phosphatidate cytidylyltransferase 2 (CDS2); EC 2.7.7.41
5. CDP-DG(a-13:0/a-13:0) + Glycerol 3-phosphate => Cytidine monophosphate + PGP(a-13:0/a-13:0); catalyst: CDP-diacylglycerol--glycerol-3-phosphate 3-phosphatidyltransferase, mitochondrial (PGS1); EC 2.7.8.5
6. Water + PGP(a-13:0/a-13:0) => Phosphate + PG(a-13:0/a-13:0); catalyst: Phosphatidylglycerophosphatase and protein-tyrosine phosphatase 1 (PTPMT1)
7. PG(a-13:0/a-13:0) + CDP-DG(i-17:0/i-12:0) => Cytidine monophosphate + CL(a-13:0/a-13:0/i-17:0/i-12:0); catalyst: Cardiolipin synthase (CRLS1)

## Linked pathways
Glycolysis via Dihydroxyacetone phosphate

## References
PMID 16678169, PMID 21173190, PMID 22409430, PMID 18238778, PMID 16460752, PMID 24549054, PMID 7772607, PMID 14702039, PMID 17974005